One subsystem of SRR9220396.asm1 (Gibbons-Lab/2021_microbiome_course_data), a genome-scale metabolic model of an organism or community that the file does not name: 4 reactions and 4 genes.
The model file names no subsystems; reactions are grouped by the subsystem or pathway that their identifiers have in BiGG, VMH, KEGG or MetaCyc, so a group may be only a fragment of its pathway.

- Chorismate + Ammonium => Anthranilate + H2O + H+ + Pyruvate in the cytosol. Anthranilate synthase 2 (EC 4.1.3.27), encoded by k141_164_22 or k141_164_23 or (k141_164_22 and k141_164_23).
- L-Arogenate => CO2 + H2O + L-Phenylalanine in the cytosol. L-Arogenate hydro-lyase (EC 4.2.1.51, 4.2.1.91), encoded by k141_55_30.
- NADP+ + Quinate <=> 3-Dehydroquinate + H+ + NADPH in the cytosol. Quinate dehydrogenase  NADP, encoded by k141_37_7.
- 3-Dehydroshikimate + H+ + NADH => NAD+ + Shikimate in the cytosol. SKDH_1, encoded by k141_37_7.

Subsystem: Phenylalanine, tyrosine and tryptophan biosynthesis